Aminoacyl-tRNA biosynthesis - Staphylococcus aureus subsp. aureus JKD6159 (CA-MRSA)
KEGG pathway suj00970
Organism: Staphylococcus aureus subsp. aureus JKD6159 (CA-MRSA) (Prokaryotes > Bacteria > Bacilli > Staphylococcus)
Genes are placed on KEGG's reference pathway by orthology. The organism may not use every step.
Class: Genetic Information Processing > Translation

Reactions
- L-Tyrosine => L-Tyrosyl-tRNA(Tyr). ATP + L-Tyrosine + tRNA(Tyr) <=> AMP + Diphosphate + L-Tyrosyl-tRNA(Tyr) (R02918, EC 6.1.1.1). Catalysed by tyrosyl-tRNA synthetase: tyrS (SAA6159_01652).
- L-Alanine => L-Alanyl-tRNA. ATP + L-Alanine + tRNA(Ala) <=> AMP + Diphosphate + L-Alanyl-tRNA (R03038, EC 6.1.1.7). Catalysed by alanyl-tRNA synthetase: alaS (SAA6159_01551).
- L-Arginine => L-Arginyl-tRNA(Arg). ATP + L-Arginine + tRNA(Arg) <=> AMP + Diphosphate + L-Arginyl-tRNA(Arg) (R03646, EC 6.1.1.19). Catalysed by arginyl-tRNA synthetase: argS (SAA6159_00564).
- L-Asparagine => L-Asparaginyl-tRNA(Asn). ATP + L-Asparagine + tRNA(Asn) <=> AMP + Diphosphate + L-Asparaginyl-tRNA(Asn) (R03648, EC 6.1.1.22). Catalysed by asparaginyl-tRNA synthetase: asnS (SAA6159_01319).
- L-Asparaginyl-tRNA(Asn) => L-Aspartyl-tRNA(Asn). L-Asparaginyl-tRNA(Asn) + L-Glutamate + Orthophosphate + ADP <=> L-Aspartyl-tRNA(Asn) + L-Glutamine + ATP + H2O (R04212, EC 6.3.5.6). Catalysed by aspartyl-tRNA(Asn)/glutamyl-tRNA(Gln) amidotransferase subunit A: gatA (SAA6159_01831); aspartyl-tRNA(Asn)/glutamyl-tRNA(Gln) amidotransferase subunit B: gatB (SAA6159_01830); aspartyl-tRNA(Asn)/glutamyl-tRNA(Gln) amidotransferase subunit C: gatC (SAA6159_01832).
- L-Cysteine => L-Cysteinyl-tRNA(Cys). ATP + L-Cysteine + tRNA(Cys) <=> AMP + Diphosphate + L-Cysteinyl-tRNA(Cys) (R03650, EC 6.1.1.16). Catalysed by cysteinyl-tRNA synthetase: cysS (SAA6159_00483).
- L-Glutamate => L-Glutamyl-tRNA(Gln). ATP + L-Glutamate + tRNA(Gln) <=> AMP + Diphosphate + L-Glutamyl-tRNA(Gln) (R03651, EC 6.1.1.24). Catalysed by nondiscriminating glutamyl-tRNA synthetase: gltX (SAA6159_00481).
- Glutaminyl-tRNA => L-Glutamyl-tRNA(Gln). Glutaminyl-tRNA + L-Glutamate + Orthophosphate + ADP <=> L-Glutamyl-tRNA(Gln) + L-Glutamine + ATP + H2O (R03905, EC 6.3.5.7). Catalysed by aspartyl-tRNA(Asn)/glutamyl-tRNA(Gln) amidotransferase subunit A: gatA; aspartyl-tRNA(Asn)/glutamyl-tRNA(Gln) amidotransferase subunit B: gatB; aspartyl-tRNA(Asn)/glutamyl-tRNA(Gln) amidotransferase subunit C: gatC.
- Glycine => Glycyl-tRNA(Gly). ATP + Glycine + tRNA(Gly) <=> AMP + Diphosphate + Glycyl-tRNA(Gly) (R03654, EC 6.1.1.14). Catalysed by glycyl-tRNA synthetase: SAA6159_01500.
- L-Histidine => L-Histidyl-tRNA(His). ATP + L-Histidine + tRNA(His) <=> AMP + Diphosphate + L-Histidyl-tRNA(His) (R03655, EC 6.1.1.21). Catalysed by histidyl-tRNA synthetase: hisS (SAA6159_01563).
- L-Isoleucine => L-Isoleucyl-tRNA(Ile). ATP + L-Isoleucine + tRNA(Ile) <=> AMP + Diphosphate + L-Isoleucyl-tRNA(Ile) (R03656, EC 6.1.1.5). Catalysed by isoleucyl-tRNA synthetase: ileS (SAA6159_01044).
- L-Leucine => L-Leucyl-tRNA. ATP + L-Leucine + tRNA(Leu) <=> AMP + Diphosphate + L-Leucyl-tRNA (R03657, EC 6.1.1.4). Catalysed by leucyl-tRNA synthetase: leuS (SAA6159_01681).
- L-Lysine => L-Lysyl-tRNA. ATP + L-Lysine + tRNA(Lys) <=> AMP + Diphosphate + L-Lysyl-tRNA (R03658, EC 6.1.1.6). Catalysed by lysyl-tRNA synthetase, class II: lysS (SAA6159_00468).
- L-Methionine => L-Methionyl-tRNA. ATP + L-Methionine + tRNA(Met) <=> AMP + Diphosphate + L-Methionyl-tRNA (R03659, EC 6.1.1.10). Catalysed by methionyl-tRNA synthetase: metG (SAA6159_00441).
- L-Methionyl-tRNA + 10-Formyltetrahydrofolate <=> Tetrahydrofolate + N-Formylmethionyl-tRNA (R03940, EC 2.1.2.9). Catalysed by methionyl-tRNA formyltransferase: fmt (SAA6159_01069).
- L-Phenylalanine => L-Phenylalanyl-tRNA(Phe). ATP + L-Phenylalanine + tRNA(Phe) <=> AMP + Diphosphate + L-Phenylalanyl-tRNA(Phe) (R03660, EC 6.1.1.20). Catalysed by phenylalanyl-tRNA synthetase alpha chain: pheS (SAA6159_00992); phenylalanyl-tRNA synthetase beta chain: pheT (SAA6159_00993).
- L-Proline => L-Prolyl-tRNA(Pro). ATP + L-Proline + tRNA(Pro) <=> AMP + Diphosphate + L-Prolyl-tRNA(Pro) (R03661, EC 6.1.1.15). Catalysed by prolyl-tRNA synthetase: SAA6159_01118.
- L-Serine => L-Seryl-tRNA(Ser). ATP + L-Serine + tRNA(Ser) <=> AMP + Diphosphate + L-Seryl-tRNA(Ser) (R03662, EC 6.1.1.11). Catalysed by seryl-tRNA synthetase: serS (SAA6159_00009).
- L-Threonine => L-Threonyl-tRNA(Thr). ATP + L-Threonine + tRNA(Thr) <=> AMP + Diphosphate + L-Threonyl-tRNA(Thr) (R03663, EC 6.1.1.3). Catalysed by threonyl-tRNA synthetase: thrS (SAA6159_01607).
- L-Tryptophan => L-Tryptophanyl-tRNA(Trp). ATP + L-Tryptophan + tRNA(Trp) <=> AMP + Diphosphate + L-Tryptophanyl-tRNA(Trp) (R03664, EC 6.1.1.2). Catalysed by tryptophanyl-tRNA synthetase: trpS (SAA6159_00853).
- L-Valine => L-Valyl-tRNA(Val). ATP + L-Valine + tRNA(Val) <=> AMP + Diphosphate + L-Valyl-tRNA(Val) (R03665, EC 6.1.1.9). Catalysed by valyl-tRNA synthetase: SAA6159_01589.
- L-Aspartate => L-Aspartyl-tRNA(Asp). tRNA(Asp) + L-Aspartate + ATP <=> L-Aspartyl-tRNA(Asp) + Diphosphate + AMP (R05577, EC 6.1.1.12). Catalysed by aspartyl-tRNA synthetase: aspS (SAA6159_01562).
- L-Glutamate => L-Glutamyl-tRNA(Glu). tRNA(Glu) + L-Glutamate + ATP <=> L-Glutamyl-tRNA(Glu) + Diphosphate + AMP (R05578, EC 6.1.1.24). Catalysed by nondiscriminating glutamyl-tRNA synthetase: gltX.
- L-Serine => L-Seryl-tRNA(Sec). ATP + L-Serine + tRNA(Sec) <=> AMP + Diphosphate + L-Seryl-tRNA(Sec) (R08218, EC 6.1.1.11). Catalysed by seryl-tRNA synthetase: serS.

Other genes on the map
- SAA6159_02845: tRNA-Ala [K14218]
- SAA6159_03445: tRNA-Ala [K14218]
- SAA6159_03390: tRNA-Ala [K14218]
- SAA6159_03020: tRNA-Arg [K14219]
- SAA6159_02835: tRNA-Arg [K14219]
- SAA6159_03400: tRNA-Arg [K14219]
- SAA6159_02960: tRNA-Asn [K14220]
- SAA6159_03615: tRNA-Asn [K14220]
- SAA6159_03265: tRNA-Asn [K14220]
- SAA6159_02620: tRNA-Asp [K14221]
- SAA6159_03370: tRNA-Asp [K14221]
- SAA6159_03285: tRNA-Asp [K14221]
- SAA6159_03355: tRNA-Asp [K14221]
- SAA6159_03320: tRNA-Cys [K14222]
- SAA6159_03595: tRNA-Gln [K14223]
- SAA6159_03325: tRNA-Gln [K14223]
- SAA6159_03610: tRNA-Glu [K14224]
- SAA6159_02615: tRNA-Glu [K14224]
- SAA6159_03260: tRNA-Glu [K14224]
- SAA6159_03550: tRNA-Gly [K14225]
- SAA6159_03410: tRNA-Gly [K14225]
- SAA6159_03315: tRNA-Gly [K14225]
- SAA6159_03270: tRNA-Gly [K14225]
- SAA6159_02825: tRNA-Gly [K14225]
- SAA6159_03310: tRNA-Gly [K14225]
- SAA6159_03275: tRNA-His [K14226]
- SAA6159_03330: tRNA-His [K14226]
- SAA6159_03450: tRNA-Ile [K14227]
- SAA6159_02855: tRNA-Ile [K14227]
- SAA6159_03405: tRNA-Leu [K14228]
- SAA6159_02830: tRNA-Leu [K14228]
- SAA6159_03555: tRNA-Leu [K14228]
- SAA6159_03415: tRNA-Leu [K14228]
- SAA6159_03305: tRNA-Leu [K14228]
- SAA6159_02820: tRNA-Lys [K14229]
- SAA6159_03420: tRNA-Lys [K14229]
- SAA6159_03590: tRNA-Lys [K14229]
- SAA6159_03290: tRNA-Met [K14230]
- SAA6159_03385: tRNA-Met [K14230]
- SAA6159_03360: tRNA-Met [K14230]
- SAA6159_03380: tRNA-Ile [K14230]
- SAA6159_03350: tRNA-Phe [K14231]
- SAA6159_03280: tRNA-Phe [K14231]
- SAA6159_02840: tRNA-Pro [K14232]
- SAA6159_03395: tRNA-Pro [K14232]
- SAA6159_03375: tRNA-Ser [K14233]
- SAA6159_02760: tRNA-Ser [K14233]
- SAA6159_03365: tRNA-Ser [K14233]
- SAA6159_03255: tRNA-Ser [K14233]
- SAA6159_02955: tRNA-Ser [K14233]
- SAA6159_03425: tRNA-Thr [K14234]
- SAA6159_03345: tRNA-Thr [K14234]
- SAA6159_02815: tRNA-Thr [K14234]
- SAA6159_03335: tRNA-Trp [K14235]
- SAA6159_03340: tRNA-Tyr [K14236]
- SAA6159_03600: tRNA-Tyr [K14236]
- SAA6159_03605: tRNA-Val [K14237]
- SAA6159_03430: tRNA-Val [K14237]
- SAA6159_02810: tRNA-Val [K14237]
